AGORA2 Shigella flexneri K 218: Pyrimidine synthesis
Organism: Shigella flexneri K 218
23 reactions and 17 genes.

reaction | equation | compartment | EC | gene rule | PMID
CBPS: Carbamoyl-Phosphate Synthase (Glutamine-Hydrolysing) | 2 ATP + L-glutamine + H2O + Bicarbonate => 2 ADP + Carbamoyl phosphate + L-glutamate + 2 H+ + phosphate | cytosol | 6.3.5.5 | 766146.3.374_4.peg or 766146.3.375_1.peg | -
ASPCT: aspartate carbamoyltransferase | L-aspartate + Carbamoyl phosphate => N-Carbamoyl-L-aspartate + H+ + phosphate | cytosol | 2.1.3.2 | 766146.3.133_5.peg | -
DHORTS: Dihydroorotase | (S)-dihydroorotate + H2O <=> N-Carbamoyl-L-aspartate + H+ | cytosol | 3.5.2.3 | 766146.3.1815_6.peg | -
CTPS2: CTP Synthase (Glutamine) | ATP + L-glutamine + H2O + UTP => ADP + CTP + L-glutamate + 2 H+ + phosphate | cytosol | 6.3.4.2 | 766146.3.3859_19.peg | -
DHORD2: dihydoorotic acid dehydrogenase (quinone8) | (S)-dihydroorotate + Ubiquinone-8 => Orotate + Ubiquinol-8 | cytosol | 1.3.5.2 | 766146.3.1499_12.peg | -
OROTPT: Orotidine-5-phosphate pyrophosphate phosphoribosyltransferase | Orotate + 5-Phospho-alpha-D-ribose 1-diphosphate => Orotidine 5-phosphate + Diphosphate | cytosol | 2.4.2.10 | 766146.3.5018_13.peg | -
OMPDC: Orotidine-5-Phosphate Decarboxylase | H+ + Orotidine 5-phosphate => CO2 + UMP | cytosol | 4.1.1.23 | 766146.3.2059_14.peg | -
DHORD5: dihydroorotic acid (menaquinone-8) | (S)-dihydroorotate + Menaquinone 8 => Menaquinol 8 + Orotate | cytosol | 1.3.5.2 | 766146.3.1499_12.peg | -
URIK1: Uridine Kinase (ATP:Uridine) | ATP + Uridine => ADP + H+ + UMP | cytosol | 2.7.1.213, 2.7.1.48 | SFK218_RS15290 | -
URIK10: cytidine kinase (dCTP:Cytidine) | Cytidine + dCTP => CMP + dCDP + H+ | cytosol | 2.7.1.48 | SFK218_RS15290 | -
URIK11: cytidine kinase (dUTP:Cytidine) | Cytidine + dUTP => CMP + dUDP + H+ | cytosol | 2.7.1.48 | SFK218_RS15290 | -
URIK12: cytidine kinase (dATP:Cytidine) | Cytidine + dATP => CMP + dADP + H+ | cytosol | 2.7.1.48 | SFK218_RS15290 | -
URIK13: cytidine kinase (dGTP:Cytidine) | Cytidine + dGTP => CMP + dGDP + H+ | cytosol | 2.7.1.48 | SFK218_RS15290 | -
URIK14: cytidine kinase (dTTP:Cytidine) | Cytidine + dTTP => CMP + dTDP + H+ | cytosol | 2.7.1.48 | SFK218_RS15290 | -
URIK2: uridine kinase (GTP:Uridine) | GTP + Uridine => GDP + H+ + UMP | cytosol | 2.7.1.48 | SFK218_RS15290 | -
URIK3: uridine kinase (ITP:Uridine) | ITP(3-) + Uridine => H+ + IDP(3-) + UMP | cytosol | 2.7.1.48 | SFK218_RS15290 | -
URIK4: uridine kinase (UTP:Uridine) | Uridine + UTP => H+ + UDP + UMP | cytosol | 2.7.1.48 | SFK218_RS15290 | -
URIK5: uridine kinase (dCTP:Uridine) | dCTP + Uridine => dCDP + H+ + UMP | cytosol | 2.7.1.48 | SFK218_RS15290 | -
URIK6: uridine kinase (dUTP:Uridine) | dUTP + Uridine => dUDP + H+ + UMP | cytosol | 2.7.1.48 | SFK218_RS15290 | -
URIK7: uridine kinase (dATP:Uridine) | dATP + Uridine => dADP + H+ + UMP | cytosol | 2.7.1.48 | SFK218_RS15290 | -
URIK8: uridine kinase (dGTP:Uridine) | dGTP + Uridine => dGDP + H+ + UMP | cytosol | 2.7.1.48 | SFK218_RS15290 | -
URIK9: uridine kinase (dTTP:Uridine) | dTTP + Uridine => dTDP + H+ + UMP | cytosol | 2.7.1.48 | SFK218_RS15290 | -
YUMPS: yUMP synthetase | alpha-D-Ribose 5-phosphate + uracil <=> H2O + Pseudouridine 5-phosphate | cytosol | 4.2.1.70 | (SFK218_RS16695 and SFK218_RS21005) or (SFK218_RS16025 and SFK218_RS10070 and SFK218_RS23875 and SFK218_RS09075 and SFK218_RS09445 and SFK218_RS02020) | -